MetaCyc:Inorganic Nitrogen Assimilation in an organism or community that the file does not name
Subsystem of Model Exported from COBRA Toolbox (emilpaulitz/PCM), a genome-scale metabolic model of an organism or community that the file does not name. It holds 5 reactions and 4 genes.

1. Gln synthetase, EC 6.3.1.2
   Adenosine 5-triphosphate + Glutamate + Ammonia + 1.55063 prot_G01384 => Adenosine 5-diphosphate + Orthophosphate + Glutamine + H+, proton  (chloroplast)
   Genes: ATSah_0_5G35610
   Rhea 16169, 16170; KEGG R00253; MetaNetX MNXR100024

2. L-glutamate:ferredoxin oxidoreductase (transaminating), EC 1.4.7.1
   alpha-Ketoglutarate, 2-Oxoglutarate + Glutamine + 2 H+, proton + 2 Reduced ferredoxin + 0.30047 prot_G00650 => 2 Glutamate + 2 Oxidized ferredoxin  (chloroplast)
   Genes: ATSah_0_2G41360
   KEGG R00021; MetaNetX MNXR100245

3. L-glutamate:ferredoxin oxidoreductase (transaminating), EC 1.4.7.1
   alpha-Ketoglutarate, 2-Oxoglutarate + Glutamine + 2 H+, proton + 2 Reduced ferredoxin + 0.298901 prot_G01406 => 2 Glutamate + 2 Oxidized ferredoxin  (chloroplast)
   Genes: ATSah_0_5G13010
   KEGG R00021; MetaNetX MNXR100245

4. L-glutamate:ferredoxin oxidoreductase (transaminating), EC 1.4.7.1
   alpha-Ketoglutarate, 2-Oxoglutarate + Glutamine + 2 H+, proton + 2 Reduced ferredoxin + 0.40959 prot_G01218 => 2 Glutamate + 2 Oxidized ferredoxin  (chloroplast)
   Genes: ATSah_0_5G51810
   KEGG R00021; MetaNetX MNXR100245

5. L-glutamate:NAD+ oxidoreductase (transaminating), EC 1.4.1.14
   NADH + alpha-Ketoglutarate, 2-Oxoglutarate + Glutamine + H+, proton + 0.801627 prot_G01218 => 2 Glutamate + NAD+  (chloroplast)
   Genes: ATSah_0_5G51810
   Rhea 13753, 13754; KEGG R00093; MetaNetX MNXR100289